# Degradation of aromatic compounds - Listeria monocytogenes 6179 (serotype 1/2a)
KEGG pathway lmoq01220
Organism: Listeria monocytogenes 6179 (serotype 1/2a) (Prokaryotes > Bacteria > Bacilli > Listeria)
Genes are placed on KEGG's reference pathway by orthology. The organism may not use every step.
Class: Pathway map

Reactions:
* Catechol => 2-Hydroxymuconate semialdehyde. Catechol + Oxygen <=> 2-Hydroxymuconate semialdehyde (R00816, EC 1.13.11.2). Catalysed by catechol 2,3-dioxygenase: LM6179_00956.
* 2-Hydroxymuconate <=> gamma-Oxalocrotonate (R03966, EC 5.3.2.6). Catalysed by 4-oxalocrotonate tautomerase: LM6179_01636.
* Acetaldehyde => Acetyl-CoA. Acetaldehyde + CoA + NAD+ <=> Acetyl-CoA + NADH + H+ (R00228, EC 1.2.1.10). Catalysed by acetaldehyde dehydrogenase / alcohol dehydrogenase: lap (LM6179_02386).
* 4-Methylcatechol => 2-Hydroxy-5-methyl-cis,cis-muconic semialdehyde. 4-Methylcatechol + Oxygen <=> 2-Hydroxy-5-methyl-cis,cis-muconic semialdehyde (R05295, EC 1.13.11.2). Catalysed by catechol 2,3-dioxygenase: LM6179_00956.
* 2-Hydroxy-5-methyl-cis,cis-muconate <=> 2-Oxo-5-methyl-cis-muconate (R05389, EC 5.3.2.6). Catalysed by 4-oxalocrotonate tautomerase: LM6179_01636.
* 2,3-Dihydroxytoluene => 2-Hydroxy-6-keto-2,4-heptadienoate. 2,3-Dihydroxytoluene + Oxygen <=> 2-Hydroxy-6-keto-2,4-heptadienoate (R04089, EC 1.13.11.2). Catalysed by catechol 2,3-dioxygenase: LM6179_00956.
* 3-Vinylcatechol => 2-Hydroxy-6-oxoocta-2,4,7-trienoate. 3-Vinylcatechol + Oxygen <=> 2-Hydroxy-6-oxoocta-2,4,7-trienoate (R05404, EC 1.13.11.2). Catalysed by catechol 2,3-dioxygenase: LM6179_00956.
* 1-Hydroxymethylnaphthalene => 1-Naphthaldehyde. 1-Hydroxymethylnaphthalene + NAD+ <=> 1-Naphthaldehyde + NADH + H+ (R06917, EC 1.1.1.1). Catalysed by acetaldehyde dehydrogenase / alcohol dehydrogenase: lap.
* (2-Naphthyl)methanol => 2-Naphthaldehyde. (2-Naphthyl)methanol + NAD+ <=> 2-Naphthaldehyde + NADH + H+ (R06927, EC 1.1.1.1). Catalysed by acetaldehyde dehydrogenase / alcohol dehydrogenase: lap.
